BF_BR_Cellulose (itsamit/BovineGut): One carbon pool by folate
Organism: an organism or community that the file does not name
21 reactions and 15 genes.
The model file names no subsystems; reactions are grouped by the subsystem or pathway that their identifiers have in BiGG, VMH, KEGG or MetaCyc, so a group may be only a fragment of its pathway.

1. 5-methyltetrahydrofolate:NADP+ oxidoreductase, EC 1.5.1.20
   5-Methyltetrahydrofolate + NADP <=> 5-10-Methylenetetrahydrofolate + NADPH + H+  (c0br)
   Genes: fig|6666666.1104739.peg.234

2. 5,10-methylenetetrahydrofolate:NADP+ oxidoreductase, EC 1.5.1.5
   NADP + 5-10-Methylenetetrahydrofolate <=> 5-10-Methenyltetrahydrofolate + NADPH  (c0br)
   Genes: (fig|6666666.1104739.peg.141) and (fig|6666666.1104739.peg.141)

3. 5,10-Methenyltetrahydrofolate 5-hydrolase(decyclizing), EC 3.5.4.9
   H2O + 5-10-Methenyltetrahydrofolate <=> H+ + 10-Formyltetrahydrofolate  (c0br)
   Genes: fig|6666666.1104739.peg.1017 or ((fig|6666666.1104739.peg.141) and (fig|6666666.1104739.peg.141))

4. Formate:tetrahydrofolate ligase (ADP-forming), EC 6.3.4.3
   ATP + Formate + Tetrahydrofolate <=> ADP + Phosphate + 10-Formyltetrahydrofolate  (c0br)
   Genes: fig|6666666.1104739.peg.1017

5. 5-methyltetrahydrofolate:NAD+ oxidoreductase, EC 1.5.1.20
   NAD + 5-Methyltetrahydrofolate <=> NADH + H+ + 5-10-Methylenetetrahydrofolate  (c0br)
   Genes: fig|6666666.1104739.peg.234

6. 5-Formyltetrahydrofolate:L-glutamate N-formiminotransferase, EC 2.1.2.5
   5-Formyltetrahydrofolate + L-Glutamate <=> N-Formyl-L-glutamate + H+ + Tetrahydrofolate  (c0br)
   Genes: fig|6666666.1104739.peg.807

7. 5,6,7,8-Tetrahydrofolate:NADP+ oxidoreductase, EC 1.5.1.3
   NADP + Tetrahydrofolate <=> NADPH + H+ + Dihydrofolate  (c0br)
   Genes: fig|6666666.1104739.peg.876

8. Dihydrofolate:NADP+ oxidoreductase, EC 1.5.1.3
   Dihydrofolate + NADP <=> Folate + NADPH + H+  (c0br)
   Genes: fig|6666666.1104739.peg.876

9. 5-Formyltetrahydrofolate cyclo-ligase (ADP-forming), EC 6.3.3.2
   ATP + 5-Formyltetrahydrofolate => ADP + Phosphate + 5-10-Methenyltetrahydrofolate  (c0br)
   Genes: fig|6666666.1104739.peg.976

10. 5-methyltetrahydrofolate:NADP+ oxidoreductase, EC 1.5.1.20
   5-Methyltetrahydrofolate + NADP <=> 5-10-Methylenetetrahydrofolate + NADPH + H+  (c0bf)
   Genes: fig|6666666.1032887.peg.1800 or fig|6666666.1032887.peg.506

11. 5,10-methylenetetrahydrofolate:NADP+ oxidoreductase, EC 1.5.1.5
   NADP + 5-10-Methylenetetrahydrofolate <=> 5-10-Methenyltetrahydrofolate + NADPH  (c0bf)
   Genes: (fig|6666666.1032887.peg.3054) and (fig|6666666.1032887.peg.3054)

12. 5,10-Methenyltetrahydrofolate 5-hydrolase(decyclizing), EC 3.5.4.9
   H2O + 5-10-Methenyltetrahydrofolate <=> H+ + 10-Formyltetrahydrofolate  (c0bf)
   Genes: fig|6666666.1032887.peg.56 or ((fig|6666666.1032887.peg.3054) and (fig|6666666.1032887.peg.3054))

13. Formate:tetrahydrofolate ligase (ADP-forming), EC 6.3.4.3
   ATP + Formate + Tetrahydrofolate <=> ADP + Phosphate + 10-Formyltetrahydrofolate  (c0bf)
   Genes: fig|6666666.1032887.peg.56

14. 5-Formiminotetrahydrofolate ammonia-lyase (cyclizing), EC 4.3.1.4
   NH3 + 5-10-Methenyltetrahydrofolate => 5-Formiminotetrahydrofolate + 2 H+  (c0bf)
   Genes: fig|6666666.1032887.peg.3055

15. rxn03005, EC 2.1.2.2
   N-Formyl-GAR + 2 H+ + Tetrahydrofolate <=> GAR + H2O + 5-10-Methenyltetrahydrofolate  (c0bf)
   Genes: fig|6666666.1032887.peg.3157

16. S Aminomethyldihydrolipoylprotein 6S tetrahydrofolate aminomethyltransferase ammonia forming, EC 2.1.2.10
   H2O + 5-10-Methenyltetrahydrofolate <=> H+ + 5-Formyltetrahydrofolate  (c0bf)
   Genes: fig|6666666.1032887.peg.3157

17. 5-Formyltetrahydrofolate:L-glutamate N-formiminotransferase, EC 2.1.2.5
   5-Formyltetrahydrofolate + L-Glutamate <=> N-Formyl-L-glutamate + H+ + Tetrahydrofolate  (c0bf)
   Genes: fig|6666666.1032887.peg.3832

18. 5,6,7,8-Tetrahydrofolate:NADP+ oxidoreductase, EC 1.5.1.3
   NADP + Tetrahydrofolate <=> NADPH + H+ + Dihydrofolate  (c0bf)
   Genes: fig|6666666.1032887.peg.3035

19. Dihydrofolate:NADP+ oxidoreductase, EC 1.5.1.3
   Dihydrofolate + NADP <=> Folate + NADPH + H+  (c0bf)
   Genes: fig|6666666.1032887.peg.3035

20. 5-Formyltetrahydrofolate cyclo-ligase (ADP-forming), EC 6.3.3.2
   ATP + 5-Formyltetrahydrofolate => ADP + Phosphate + 5-10-Methenyltetrahydrofolate  (c0bf)
   Genes: fig|6666666.1032887.peg.44

21. 5-methyltetrahydrofolate:NAD+ oxidoreductase, EC 1.5.1.20
   NAD + 5-Methyltetrahydrofolate <=> NADH + H+ + 5-10-Methylenetetrahydrofolate  (c0bf)
   Genes: fig|6666666.1032887.peg.506 or fig|6666666.1032887.peg.1800